One subsystem of AGORA2 Streptococcus mutans TCI 92, a genome-scale metabolic model of Streptococcus mutans TCI 92, version 2.01: 8 reactions and 13 genes.

- L-alanine <-> D-alanine in the cytosol. Alanine Racemase (EC 5.1.1.1), encoded by K5K_RS0108295 or WP_002264942.1. Rhea 20252; KEGG R00401; MetaNetX MNXR95693.
- 2 D-alanine + ATP -> ADP + D-Alanyl-D-alanine + H+ + phosphate in the cytosol. D-alanine--D-alanine ligase (EC 6.3.2.4), no gene assigned. MetaNetX MNXR614.
- N-acetyl-L-aspartate(2-) + H2O -> Acetate + L-aspartate in the cytosol. N-Acetyl-L-Aspartate Amidohydrolase (EC 3.5.1.15), encoded by K5K_RS0108250. MetaNetX MNXR101806.
- L-aspartate + ATP + L-citrulline -> AMP + N(omega)-(L-Arginino)succinate + H+ + Diphosphate in the cytosol. Argininosuccinate Synthase (EC 6.3.4.5), encoded by WP_002262513.1 or K5K_RS0101455. Rhea 10935; KEGG R01954; MetaNetX MNXR95949.
- N(omega)-(L-Arginino)succinate <-> L-arginine + Fumarate in the cytosol. Argininosuccinate Lyase (EC 4.3.2.1), encoded by K5K_RS0101460 or WP_002262512.1. Rhea 24023; KEGG R01086; MetaNetX MNXR95948.
- L-aspartate + ATP + L-glutamine + H2O -> AMP + L-asparagine + L-glutamate + H+ + Diphosphate in the cytosol. Asparagine Synthase (Glutamine-Hydrolysing) (EC 6.3.5.4), no gene assigned. Rhea 12231; KEGG R00578; MetaNetX MNXR96059.
- L-asparagine + H2O -> L-aspartate + Ammonium in the cytosol. L-Asparagine Amidohydrolase / Cyanoamino Acid Metabolism / Nitrogen Metabolism Ec:3.5.1.1 Ec:3.5.1.38, encoded by WP_002263467.1 or K5K_RS0108280. MetaNetX MNXR81754.
- 2-Oxoglutarate + L-aspartate <-> L-glutamate + Oxaloacetate in the cytosol. Aspartate Transaminase (EC 2.6.1.1), encoded by K5K_RS0105980 or K5K_RS0102875 or K5K_RS0103660 or WP_002310343.1. Rhea 21827; KEGG R00355; MetaNetX MNXR96079.

Genes: K5K_RS0108295, WP_002264942.1, K5K_RS0101460, WP_002262512.1, WP_002262513.1, K5K_RS0101455, K5K_RS0105980, K5K_RS0102875, K5K_RS0103660, WP_002310343.1, K5K_RS0108250, WP_002263467.1, K5K_RS0108280

Subsystem: Alanine and aspartate metabolism